Reactions with no subsystem in Enterococcus faecalis DENG1
Subsystem of 1287066.3 (emmamglass/PATHGENN), a genome-scale metabolic model of Enterococcus faecalis DENG1. It holds 110 reactions and 127 genes.
Gene identifiers with a prefix, such as bvl:BF3285c1_0489, appear to be sequence matches in KEGG and can belong to other species.

reaction | equation | compartment | EC | gene rule | PMID
rxn03372_c: ATP:adenylylsulfate 3'-phosphotransferase | Adenylylselenate + ATP ⇌ 3'-Phosphoadenylylselenate + ADP + H+ | cytosol | 2.7.1.25 | bvl:BF3285c1_0489 or ksc:CD178_02331 or fer:FNB15_04195 or pmob:HG718_01310 or rpd:RPD_1153 or nmv:NITMOv2_0338 or bsym:CIT39_26695 | -
rxn15078_c: 6-Phospho-Beta-D-Glucosyl-(1->4)-D-Glucose 6-Phosphoglucohydrolase | cellobiose 6-phoshate + H2O ⇌ beta-D-Glucose + beta-D-Glucose 6-phosphate | cytosol | 3.2.1.86 | efn:DENG_01153 or efl:EF62_0660 or efn:DENG_02535 or efn:DENG_01774 or efa:EF0291 or efl:EF62_1687 or efn:DENG_00256 or efn:DENG_01573 | -
rxn15724_c: R08125 | Fructoselysine 6-phosphate + H2O ⇌ D-Lysine + beta-D-Glucose 6-phosphate | cytosol | 3.5.-.- | alf:CFBP5473_24040 | -
rxn03264_c: Atp:L-Selenomethione S-Adenosyltransferase | Selenomethionine + H2O + ATP ⇌ Se-Adenosylselenomethionine + Phosphate + PPi + H+ | cytosol | 2.5.1.6 | efl:EF62_1166 | -
rxn31476_c: R05617_c | 14 Farnesylfarnesylgeraniol + 37 1-4-Dihydroxy-2-naphthoate ⇌ 47 2dmmq7 + 27 CO2 + 14 PPi + 135 H+ | cytosol | - | efa:EF2056 or efl:EF62_0308 | -
rxn02875_c: N-Acetylmuramoyl-Ala amidohydrolase | N-Acetylmuramoyl-Ala + H2O ⇌ N-Acetyl-D-muramoate + L-Alanine | cytosol | 3.5.1.28 | cth:Cthe_0605 or tpz:Tph_c18470 or ssr:SALIVB_1124 or efn:DENG_01099 or cdj:BFC22_03470 or efn:DENG_01442 or ssa:SSA_0860 or got:AXE85_03085 or bon:A361_08360 or stc:str2006 or cbol:CGC65_22710 or tmr:Tmar_0425 or roc:HF520_02550 | -
protein_rxn: Protein biosynthesis | 0.5 L-Alanine + 0.25 L-Arginine + 0.5 L-Asparagine + 0.5 L-Aspartate + 0.05 L-Cysteine + 0.25 L-Glutamine + 0.5 L-Glutamate + 0.5 Glycine + 0.05 L-Histidine + 0.5 L-Isoleucine + 0.5 L-Leucine + 0.5 L-Lysine + 0.25 L-Methionine + 0.5 L-Phenylalanine + 0.25 L-Proline + 0.5 L-Serine + 0.5 L-Threonine + 0.05 L-Tryptophan + 0.25 L-Tyrosine + 0.5 L-Valine + H2O + 20 ATP → Protein biosynthesis + 20 ADP + 20 Phosphate | cytosol | - | - | -
biomass_GmPos: Biomass Reaction | 0.4 Protein biosynthesis + 0.15 RNA transcription + 0.05 DNA replication + 0.05 Lipid + 0.2 Cell Wall polymer + 0.2 Cofactor Pool + 20 H2O + 20 ATP → Biomass + 20 ADP + 20 Phosphate | cytosol | - | - | -
rxn34789_c: glutathione-disulfide reductase | NADH + H+ + Oxidized glutathione ⇌ NAD + 2 GSH | cytosol | 1.8.1.7 | llm:llmg_2331 or efa:EF3270 | -
rxn06522_c: Monocarboxylic acid amide amidohydrolase | Monocarboxylic acid amide + H2O ⇌ Carboxylic acid + NH3 | cytosol | 3.5.1.4 | spm:spyM18_2055 or vei:Veis_0353 or lagg:B0E33_10030 or efl:EF62_0069 or efn:DENG_00786 | -
rxn33241_c: O3-Acetyl-L-serine acetate-lyase (adding hydrogen sulfide) | H2S2O3 + O-Acetyl-L-serine + trdrd ⇌ trdox + Acetate + H+ + Sulfite + L-Cysteine | cytosol | 2.5.1.47, 2.5.1.49 | mbry:B1812_01580 or tpi:TREPR_0229 or efl:EF62_0678 or efa:EF1584 | -
rxn06694_c: Acetate:citrate-(pro-3S)-lyase(thiol-form) ligase (AMP-forming) | Citrate (pro-3S)-lyase (thiol form) + Acetate + ATP ⇌ Citrate (pro-3S)-lyase (acetyl form) + PPi + AMP + H+ | cytosol | 6.2.1.22 | efl:EF62_0381 | -
rxn00265_c: Citrate Oxaloacetate-Lyase (Forming Acetate From The Pro-S Carboxymethyl Group Of Citrate) | Citrate ⇌ Acetate + Oxaloacetate | cytosol | 4.1.3.6 | efl:EF62_0378 or efa:EF3321 or efa:EF3320 | -
rxn31408_c: Hydrogen Sulfide Nadp Oxidoreductase | 3 H2O + NADP + H2S ⇌ NADPH + 5 H+ + Sulfite | cytosol | - | git:C6V83_07625 or rpc:RPC_0660 or kko:Kkor_0726 | -
rxn05256_c: Amp,Sulfite:Thioredoxin-Disulfide Oxidoreductase(Adenosine-5'-Phosphosulfate-Forming) | APS + trdrd ⇌ AMP + H+ + Sulfite + trdox | cytosol | 1.8.4.10 | - | -
rxn15833_c: 2-dehydro-L-idonate:NADP+ 5-oxidoreductase | 2-Dehydro-D-galactonate + NADP ⇌ 2,5-diketo-D-gluconate + NADPH + H+ | cytosol | 1.1.1.274 | shy:SHJG_0869 or sci:B446_30130 | -
rxn06429_c: NADH:(quinone-acceptor) oxidoreductase | Vitamin K + NADH + H+ ⇌ Reduced Vitamin K + NAD | cytosol | 1.6.5.2 | dgi:Desgi_2643 | -
rxn32605_c: dTDPglucose 4-epimerase | dTDPglucose ⇌ dTDP-galactose | cytosol | 5.1.3.2 | efl:EF62_1015 or efi:OG1RF_11707 or efn:DENG_01206 or efl:EF62_2935 | -
rxn26310_c: Pled | 2 GTP ⇌ cdiGMP + 2 PPi + 2 H+ | cytosol | 2.7.7.65 | gba:J421_2715 or dav:DESACE_05840 or ppsc:EHS13_20670 or mzi:HWN40_09105 or din:Selin_2550 or och:CES85_3907 or kst:KSMBR1_1896 or mbu:Mbur_1899 or daf:Desaf_1648 or mgm:Mmc1_2943 or ahs:AHALO_0538 | -
rxn03094_c: Glycodeoxycholate amidohydrolase | Glycodeoxycholate + H2O ⇌ Deoxycholate + Glycine | cytosol | 3.5.1.24 | efa:EF0521 or fva:FV113G1_28320 | -
rxn03095_c: Taurodeoxycholate amidohydrolase | Taurodeoxycholate + H2O ⇌ Taurine + Deoxycholate | cytosol | 3.5.1.24 | efa:EF0521 or fva:FV113G1_28320 | -
rxn16221_c: CTP:tRNA cytidylyltransferase | tRNA with a 3' cytidine + CTP ⇌ tRNA with a 3' CC + PPi + H+ | cytosol | 2.7.7.72 | efn:DENG_01724 or jpo:G7058_11125 or pagh:NIES204_08660 or lai:LAC30SC_04890 | -
rxn16223_c: ATP:tRNA adenylyltransferase | tRNA with a 3' CC + ATP ⇌ tRNA with a 3' CCA end + PPi + H+ | cytosol | 2.7.7.72 | efn:DENG_01724 or jpo:G7058_11125 or pagh:NIES204_08660 or lai:LAC30SC_04890 | -
rxn11663_c: 4-(phosphonooxy)threonine:NAD oxidoreductase | NAD + 4-(Phosphonooxy)-threonine → NADH + CO2 + 3-Amino-2-oxopropyl phosphate | cytosol | 1.1.1.262 | rhj:HZY79_12550 | -
rxn32956_c: 2-Propyn-1-al:NAD+ oxidoreductase | 2-Propyn-1-al + H2O + NAD ⇌ Propynoate + NADH + 2 H+ | cytosol | 1.2.1.3 | efl:EF62_0622 | -
rxn06485_c: tRNA-guanine:queuine tRNA-ribosyltransferase | Base Q + tRNA guanine ⇌ tRNA queuine + Guanine | cytosol | 2.4.2.29 | efa:EF0896 or psf:PSE_3210 | -
rxn14132_c: [enzyme]-S-sulfanylcysteine:tRNA-uridine sulfurtransferase(ATP-hydrolysing) | tRNA uridine + C15812 + ATP ⇌ tRNA containing s2U + C15811 + PPi + AMP | cytosol | 2.8.1.4 | efa:EF2070 | -
rxn31397_c: Methanol Hydrogen Peroxide Oxidoreductase | H2O2 + Methanol → Formaldehyde + 2 H2O | cytosol | 1.11.1.21, 1.11.1.6, 1.11.1.7 | rsa:RSal33209_0845 or efn:DENG_01766 | -
rxn06817_c: (5-L-Glutamyl)-Peptide:Se-Methylselenocysteine 5-Glutamyltransferase | Se-Methylselenocysteine + (5-L-Glutamyl)-peptide ⇌ 5-L-Glutamyl-Se-methylselenocysteine + Peptide | cytosol | 2.3.2.2 | hpaz:K756_11830 | -
rxn31675_c: gamma-glutamyltranspeptidase family protein | Leukotriene C4 + H2O ⇌ LTD4 + 2-Aminoglutaric acid | cytosol | 2.3.2.2 | hpaz:K756_11830 | -
rxn31443_c: Gamma Glutamyl Beta Aminopropiononitrile Amidohydrolase | 2-Aminoglutaric acid + H+ + L-3-Cyanoalanine → gamma-Glutamyl-3-aminopropiononitrile + H2O + CO2 | cytosol | - | hpaz:K756_11830 | -
rxn32810_c: 3'(2'),5'-BISPHOSPHATE-NUCLEOTIDASE-RXN | H2O + Adenosine 3-5-bisphosphate → Phosphate + AMP | cytosol | 3.1.3.7 | lps:LPST_C1108 or dal:Dalk_2742 or efn:DENG_01534 or kst:KSMBR1_2007 or csr:Cspa_c13420 | -
rxn03380_c: L-Serine hydro-lyase (adding homocysteine) | L-Serine + Selenohomocysteine ⇌ H2O + Selenocystathionine | cytosol | 4.2.1.22 | pbf:CFX0092_A0187 | -
rxn06869_c: Udp-Glucose:1,2-Diacyl-3-O-(Alpha-D-Glucopyranosyl)-Sn-Glycerol (1->2) Glucosyltransferase | 1,2-Diacyl-3-O-(alpha-D-glucopyranosyl)-sn-glycerol + UDP-glucose ⇌ Glcalpha1->2Glcalpha1->3acyl2Gro + UDP | cytosol | 2.4.1.208 | efl:EF62_2987 | -
rxn37889_c: 1.3.1.10-RXN | Acyl-[acyl-carrier protein] + NADP ⇌ trans-2,3-Dehydroacyl-[acyl-carrier protein] + NADPH + H+ | cytosol | 1.3.1.10, 1.3.1.104, 1.3.1.39 | efl:EF62_0670 | -
rxn34191_c: Acylphosphatase | 1,3-Bisphospho-D-glycerate + H2O → Phosphate + H+ + 3-Phosphoglycerate | cytosol | 3.6.1.7 | efd:EFD32_2022 | -
rxn04051_c: precorrin-6Y C5,15-methyltransferase (decarboxylating) | Cobalt-precorrin 6B + 2 S-Adenosyl-L-methionine ⇌ Cobalt-precorrin 8 + CO2 + 2 S-Adenosyl-homocysteine + H+ | cytosol | 2.1.1.132 | mmad:MMJJ_16240 | -
rxn15882_c: ATP:N-acetyl-D-glucosamine 1-phosphotransferase | ATP + N-Acetyl-beta-D-glucosamine ⇌ 2-acetamido-2-deoxy-1-O-phosphonato-alpha-D-glucopyranose + ADP + H+ | cytosol | 2.7.1.162 | cgrn:4412665_01849 or mro:MROS_1678 | -
rxn32425_c: Cyanoglycoside glucohydrolase | Cyanoglycoside + H2O ⇌ Cyanohydrin + D-Glucose | cytosol | 3.2.1.21 | noa:BKM31_32915 or efn:DENG_01383 | -
rxn29965_c: B-Galactosidase | Galactose + D-Glucose → LACT + H2O | cytosol | 3.2.1.108, 3.2.1.23 | pmw:B2K_29645 or tep:TepRe1_0750 or efl:EF62_2866 | -
rxn35539_c: Dihydrolipoyllysine-Residue (2-Methylpropanoyl)Transferase, Isovaleryl-Coa Forming | S-(3-Methylbutanoyl)-dihydrolipoamide + CoA ⇌ Isovaleryl-CoA + Dihydrolipoamide | cytosol | 2.3.1.168 | efs:EFS1_1414 | -
rxn38078_c: Dihydrolipoamide Dehydrogenase | Dihydrolipoamide + NAD ⇌ NADH + H+ + Lipoamide | cytosol | 1.8.1.4 | efs:EFS1_1417 or efl:EF62_1807 | -
rxn30541_c: 3-Methyl-2-Oxobutanoate:Lipoamide Oxidoreductase(Decarboxylating And Acceptor-2-Methylpropanoylating) | 3-Methyl-2-oxobutanoate + Lipoamide + H+ → S-(2-Methylpropionyl)-dihydrolipoamide + CO2 | cytosol | 1.2.4.4 | vbs:EGM51_15505 or efa:EF1659 or efs:EFS1_1416 | -
rxn31250_c: 2-oxoisovalerate dehydrogenase, putative / 3-methyl-2-oxobutanoate dehydrogenase, putative / branched-chain alpha-keto acid dehydrogenase E1 alpha subunit, putative | 2-Oxo-3-methylvalerate + H+ + Lipoamide ⇌ S-(2-Methylbutanoyl)-dihydrolipoamide + CO2 | cytosol | 1.2.4.4 | vbs:EGM51_15505 or efa:EF1659 or efs:EFS1_1416 | -
rxn35537_c: Dihydrolipoyllysine-Residue (2-Methylpropanoyl)Transferase, 2-Methylbutanoyl-Coa Forming | CoA + S-(2-Methylbutanoyl)-dihydrolipoamide ⇌ 2-Methylbutyryl-CoA + Dihydrolipoamide | cytosol | 2.3.1.168 | efs:EFS1_1414 | -
rxn38276_c: PYRUVATEDECARB-RXN | Pyruvate + H+ + Lipoamide → S-Acetyldihydrolipoamide + CO2 | cytosol | 1.2.4.1 | efa:EF1353 or efa:EF1354 | -
rxn08521_c: Reduced-Riboflavin:Nad+ Oxidoreductase | Riboflavin + NADH + 2 H+ ⇌ Reduced riboflavin + NAD | cytosol | 1.5.1.30, 1.5.1.41 | lde:LDBND_1905 or ljf:FI9785_1677 | -
rxn08458_c: Fadh2:Nad+ Oxidoreductase | FAD + NADH + H+ ⇌ FADH2 + NAD | cytosol | 1.5.1.37 | lde:LDBND_1905 or ljf:FI9785_1677 | -
rxn06425_c: Diphthine:ammonia ligase (ADP-forming) | Diphthine + ATP + NH3 ⇌ Diphthamide + ADP + Phosphate + H+ | cytosol | 6.3.1.14, 6.3.2.22 | efn:DENG_02463 | -
rxn03282_c: rxn03282 | 5beta-Cholestane-3alpha,7alpha,26-triol + NAD ⇌ NADH + H+ + 3alpha,7alpha-Dihydroxy-5beta-cholestan-26-al | cytosol | 1.1.1.1 | btw:BF38_4662 or efn:DENG_00115 | -
rxn33557_c: 3alpha,7alpha-Dihydroxy-5beta-cholestan-26-al:NAD+ oxidoreductase | 3alpha,7alpha-Dihydroxy-5beta-cholestan-26-al + H2O + NAD ⇌ 3alpha,7alpha-Dihydroxy-5beta-cholestanate + NADH + 2 H+ | cytosol | 1.2.1.3 | efl:EF62_0622 | -
rxn16485_c: UDP-glucose:ditrans,octacis-undecaprenyl-phosphate glucose phosphotransferase | (2Z,6Z,10Z,14Z,18Z,22Z,26Z,30Z,34E,38E)-3,7,11,15,19,23,27,31,35,39,43-undecamethyltetratetraconta-2,6,10,14,18,22,26,30,34,38,42-undecaen-1-yl phosphate + UDP-glucose ⇌ alpha-D-Glucopyranosyl-diphospho-ditrans,octacis-undecaprenol + UMP | cytosol | 2.7.8.31 | pbor:BSF38_00473 | -
rxn35355_c: Glucose 6-Phosphate Dehydrogenase (G6P-A) | NADP + 6-O-phosphonato-alpha-D-glucopyranose ⇌ NADPH + H+ + 6-phospho-D-glucono-1-5-lactone | cytosol | 1.1.1.49 | efa:EF1004 | -
rxn03272_c: 4-Carboxy-4-hydroxy-2-oxoadipate hydro-lyase | 4-Carboxy-4-hydroxy-2-oxoadipate ⇌ 4-Carboxy-2-oxo-3-hexenedioate + H2O | cytosol | 4.2.1.80 | ebw:BWG_0239 | -
rxn06741_c: Udp-N-Acetyl-D-Galactosamine:D-Glucuronyl-N-Acetyl-1,3-Beta-D-Galactosaminylproteoglycan Beta-1,4-N-Acetylgalactosaminyltransferase | D-Glucuronyl-N-acetyl-1,3-beta-D-galactosaminylproteoglycan + UDP-N-acetyl-D-galactosamine ⇌ N-Acetyl-beta-D-galactosaminyl-1,4-beta-D-glucuronyl-N-acetyl-1,3- beta-D-galactosaminylproteoglycan + UDP | cytosol | 2.4.1.175 | this:HZT40_01845 | -
rxn33497_c: Fructokinase | ATP + D-Fructose ⇌ ADP + H+ + D-fructose-6-phosphate | cytosol | 2.7.1.1, 2.7.1.4 | efa:EF1179 | -
rxn00671_c: 2-Methyl-3-oxopropanoate:NAD+ oxidoreductase (CoA-propanoylating) | 3-Oxo-2-methylpropanoate + NAD + CoA ⇌ NADH + CO2 + Propionyl-CoA | cytosol | 1.2.1.27 | efn:DENG_02298 | -
rxn01684_c: Purine-Nucleoside:Phosphate Ribosyltransferase | Purine + Ribose 1-phosphate → Nebularine + Phosphate | cytosol | 2.4.2.1 | efl:EF62_0561 or efa:EF0186 | -
rxn15544_c: R05659 | 2-Inosose → D-2,3-Diketo 4-deoxy-epi-inositol + H2O | cytosol | - | efn:DENG_02295 | -
rxn31394_c: Udp Glucose Nad 6 Oxidoreductase | H2O + NAD + UDP-glucose → NADH + 4 H+ + UDPglucuronate | cytosol | - | slu:KE3_0790 or efn:DENG_00480 | -
rxn07241_c: Alpha-D-Glucuronate:N-Acetyl-Beta-D-Galactosaminyl-(1->4)-Beta-D-Glucuronosyl-Proteoglycan 3-Beta-Glucuronosyltransferase | N-Acetyl-beta-D-galactosaminyl-(1->4)-beta-D- glucuronosylproteoglycan + UDPglucuronate ⇌ beta-D-Glucuronosyl-(1->3)-N-acetyl-beta-D-galactosaminyl-(1->4)- beta-D-glucuronosylproteoglycan + UDP | cytosol | 2.4.1.226 | this:HZT40_01845 | -
rxn31792_c: (S)-2-Aceto-2-hydroxybutanoate pyruvate-lyase (carboxylating) | 2-Oxobutyrate + 2-Hydroxyethyl-ThPP ⇌ 2-Aceto-2-hydroxybutanoate + TPP | cytosol | 2.2.1.6 | efl:EF62_1657 | -
rxn34626_c: (S)-2-Acetolactate pyruvate-lyase (carboxylating) | Pyruvate + 2-Hydroxyethyl-ThPP ⇌ TPP + (2S)-2-hydroxy-2-methyl-3-oxobutanoate | cytosol | 2.2.1.6 | efl:EF62_1657 | -
rxn33391_c: 2-Acetolactate pyruvate-lyase (carboxylating) | Pyruvate + 2-Hydroxyethyl-ThPP ⇌ TPP + ALCTT | cytosol | 2.2.1.6 | efl:EF62_1657 | -
rxn33937_c: Lumped Isoleucine Synthesis | NADPH + H+ + 2-Aceto-2-hydroxybutanoate ⇌ H2O + NADP + 3MOP | cytosol | 1.1.1.86, 4.2.1.9 | - | -
rxn10280_c: palmitoyl-UDP-glucosyltransferase (monoglucosyl) | 1,2-Diacyl-sn-glycerol dihexadecanoyl + UDP-glucose ⇌ Monoglucosyl-1,2 dipalmitoylglycerol + UDP | cytosol | - | - | -
rxn10271_c: palmitoyl-UDP-glucosyltransferase (diglucosyl) | UDP-glucose + Monoglucosyl-1,2 dipalmitoylglycerol ⇌ Diglucosyl-1,2 dipalmitoylglycerol + UDP | cytosol | - | - | -
lipid_rxn: Lipid composition | 0.005 Phosphatidylglycerophosphate ditetradecanoyl + 0.005 Phosphatidylglycerophosphate dihexadecanoyl + 0.005 Phosphatidylglycerol dioctadecanoyl + 0.005 Diglucosyl-1,2 dipalmitoylglycerol + 0.005 Diglucosyl-1,2 dimyristoylglycerol + 0.005 Monoglucosyl-1,2 dipalmitoylglycerol + 0.005 Monoglucosyl-1,2 dimyristoylglycerol → Lipid | cytosol | - | - | -
rxn09180_c: protoporphyrinogen oxidase (anaerobic) | 3 Fumarate + ProtoporphyrinogenIX ⇌ Protoporphyrin + 3 Succinate | cytosol | 1.3.3.4 | - | -
rxn32239_c: Protoporphyrinogen oxidase | 3 O2 + 6 H+ + ProtoporphyrinogenIX ⇌ 6 H2O + Protoporphyrin | cytosol | 1.3.3.4 | - | -
rxn13893_c: protoporphyrinogen oxidase anaerobic | ProtoporphyrinogenIX ⇌ 6 H+ + Protoporphyrin | cytosol | - | - | -
rxn35957_c: alcohol dehydrogenase [NAD(P)+] | Fenchyl alcohol + NADP + H+ ⇌ (R)-(+)-Citronellal + NADPH | cytosol | 1.1.1.71 | - | -
rxn36479_c: Aldehyde Dehydrogenase [Nad(P)+] | H2O + NADP + (R)-(+)-Citronellal ⇌ NADPH + Decanoate | cytosol | 1.2.1.5 | - | -
rxn41598_c | 12 Reduced-ferredoxins + 40 H2O + 40 ATP + N2 ⇌ 12 Oxidized-ferredoxins + 40 ADP + 40 Phosphate + 2 NH3 + 26 H+ + 3 H2 | cytosol | 1.18.6.2 | - | -
rxn06418_c: Hydrogen selenide:NADP+ oxidoreductase | 3 H2O + 3 NADPH + Selenide ⇌ 3 NADP + 10 H+ + Selenite | cytosol | 1.8.1.2 | - | -
rxn18910_c: Sodium Pump | H2O [extracellular] + ATP [cytosol] + 2 K+ [extracellular] + 3 Na+ [extracellular] ⇌ 2 K+ [cytosol] + ADP [cytosol] + Phosphate [cytosol] + H+ [cytosol] + 3 Na+ [cytosol] | several | 3.6.3.9, 7.2.2.l | - | -
rxn08202_c: CDP-Diacylglycerol pyrophostatase (n-C16:0) | CDP-1,2-dihexadecanoylglycerol + H2O ⇌ 1,2-dihexadecanoyl-sn-glycerol 3-phosphate + CMP + H+ | cytosol | 3.6.1.26 | - | -
rxn34879_c: diacylglycerol kinase (n-C16:0) | ATP + 1,2-Diacyl-sn-glycerol dihexadecanoyl ⇌ ADP + 1,2-dihexadecanoyl-sn-glycerol 3-phosphate | cytosol | 2.7.1.107 | - | -
rxn09126_c: Phospholipase A1 (phosphatidate, n-C16:0) (periplasm) | H2O + 1,2-dihexadecanoyl-sn-glycerol 3-phosphate ⇌ H+ + Palmitate + 2-hexadecanoyl-sn-glycerol 3-phosphate | cytosol | 3.1.1.32 | - | -
rxn08820_c: Lysophospholipase L2 (2-acylglycerophosphotidate, n-C16:0) | 2-hexadecanoyl-sn-glycerol 3-phosphate + H2O ⇌ 2 H+ + Glycerol-3-phosphate + Palmitate | cytosol | 3.1.1.5 | - | -
rxn08818_c: Lysophospholipase L2 (2-acylglycerophosphotidate, n-C14:0) | 2-tetradecanoyl-sn-glycerol 3-phosphate + H2O ⇌ Myristic acid + 2 H+ + Glycerol-3-phosphate | cytosol | 3.1.1.5 | - | -
rxn09109_c: Phosphatidylglycerol synthase (n-C14:0) | CDP-1,2-ditetradecanoylglycerol + Glycerol-3-phosphate ⇌ Phosphatidylglycerophosphate ditetradecanoyl + CMP | cytosol | 2.7.8.5 | - | -
rxn08801_c: Lysophospholipase L1 (2-acylglycerophosphotidate, n-C18:0) (periplasm) | H2O + 1-octadecanoyl-sn-glycerol 3-phosphate ⇌ H+ + Glycerol-3-phosphate + ocdca | cytosol | 3.1.1.5 | - | -
rxn09111_c: Phosphatidylglycerol synthase (n-C16:0) | Glycerol-3-phosphate + CDP-1,2-dihexadecanoylglycerol ⇌ Phosphatidylglycerophosphate dihexadecanoyl + CMP | cytosol | 2.7.8.5 | - | -
rxn09149_c: Phospholipase A2 (phosphatidate, n-C18:0) (periplasm) | 1,2-dioctadecanoyl-sn-glycerol 3-phosphate + H2O ⇌ 1-octadecanoyl-sn-glycerol 3-phosphate + 2 H+ + ocdca | cytosol | 3.1.1.4 | - | -
rxn09124_c: Phospholipase A1 (phosphatidate, n-C14:0) (periplasm) | 1,2-ditetradecanoyl-sn-glycerol 3-phosphate + H2O ⇌ H+ + Myristic acid + 2-tetradecanoyl-sn-glycerol 3-phosphate | cytosol | 3.1.1.32 | - | -
peptidoglycan_rxn: Peptidoglycan synthesis | Undecaprenyl-diphospho-N-acetylmuramoyl-(N-acetylglucosamine)-L-alanyl-gamma-D-glutamyl-L-lysyl-D-alanyl-D-alanine + Undecaprenyl-diphospho-N-acetylmuramoyl--N-acetylglucosamine-L-ala-D-glu-meso-2-6-diaminopimeloyl-D-ala-D-ala + 4 ATP + H2O → generic peptidoglycan (mass) + Bactoprenyl diphosphate + 0.5 D-Alanine + 4 ADP + 4 Phosphate | cytosol | - | - | -
rxn14121_c: UDP-N-acetylmuramoyl-L-alanyl-gamma-D-glutamyl-L-lysyl-D-alanyl-D-alanine carboxypeptidase | H2O + UDPMurAc(oyl-L-Ala-D-gamma-Glu-L-Lys-D-Ala-D-Ala) ⇌ UDP-N-acetylmuramoyl-L-alanyl-D-glutamyl-L-lysyl-D-alanine + D-Alanine | cytosol | - | - | -
rxn06744_c: Udp-N-Acetylmuramoyl-L-Alanyl-Gamma-D-Glutamyl-L-Lysyl-D-Alanyl-D-Alanine Carboxypeptidase | H2O + UDP-N-acetylmuramoyl-L-alanyl-D-glutamyl-L-lysyl-D-alanyl-D-alanine ⇌ UDP-N-acetylmuramoyl-L-alanyl-D-glutamyl-L-lysyl-D-alanine + D-Alanine | cytosol | 3.4.17.8 | - | -
GmPos_cellwall: Gram positive cell wall biosynthesis | 0.05 Teichoic acid + 1.5 generic peptidoglycan (mass) → Cell Wall polymer | cytosol | - | - | -
rxn08200_c: CDP-Diacylglycerol pyrophostatase (n-C14:0) | CDP-1,2-ditetradecanoylglycerol + H2O ⇌ CMP + H+ + 1,2-ditetradecanoyl-sn-glycerol 3-phosphate | cytosol | 3.6.1.26 | - | -
rxn08295_c: diacylglycerol kinase (n-C14:0) | 1,2-Diacyl-sn-glycerol ditetradecanoyl + ATP ⇌ ADP + 1,2-ditetradecanoyl-sn-glycerol 3-phosphate | cytosol | 2.7.1.107 | - | -
rxn34053_c: Methenyltetrahydrofolate cyclohydrolase | H2O + 5-Methyltetrahydrofolate → 4 H+ + 10-Formyltetrahydrofolate | cytosol | 3.5.4.9 | - | -
rna_rxn: RNA transcription | 0.5 CTP + 0.5 UTP + 2 ATP + 0.5 GTP + H2O → RNA transcription + 2 ADP + 2 Phosphate + PPi | cytosol | - | - | -
rxn05948_c: L-amino-aicd:NAD+ oxidoreductase (deaminating) | L-Amino acid + H2O + NAD ⇌ NADH + NH3 + H+ + 2-Oxo acid | cytosol | 1.4.1.5 | - | -
rxn10281_c: myristoyl-UDP-glucosyltransferase (monoglucosyl) | UDP-glucose + 1,2-Diacyl-sn-glycerol ditetradecanoyl ⇌ UDP + Monoglucosyl-1,2 dimyristoylglycerol | cytosol | - | - | -
rxn10272_c: myristoyl-UDP-glucosyltransferase (diglucosyl) | Monoglucosyl-1,2 dimyristoylglycerol + UDP-glucose ⇌ Diglucosyl-1,2 dimyristoylglycerol + UDP | cytosol | - | - | -
rxn10105_c: Fatty acid oxidation (tetradecanoate) | 6 NADH + PPi + AMP + 7 Acetyl-CoA + 7 H+ + 6 FADH2 → 6 H2O + ATP + 6 NAD + 7 CoA + 6 FAD + Myristic acid | cytosol | - | - | -
teichoicacid_rxn: Teichoic acid biosynthesis | N-Acetyl-beta-D-mannosaminyl-1,4-N-acetyl-D- glucosaminyldiphosphoundecaprenol + CDPglycerol → Teichoic acid + CMP | cytosol | - | - | -
rxn40643_c | 4 O2 + 2 L-Arginine + 4 H+ + 3 Reduced-flavodoxins ⇌ 2 NO + 4 H2O + 2 Citrulline + 3 Oxidized-flavodoxins | cytosol | 1.14.14.47 | - | -
dna_rxn: DNA replication | dATP + 0.5 dCTP + TTP + 0.5 dGTP + 4 ATP + H2O → DNA replication + 4 ADP + 4 Phosphate + PPi | cytosol | - | - | -
rxn11258_c: para-aminobenzoate synthetase component II | L-Glutamine + Chorismate → Pyruvate + L-Glutamate + H+ + ABEE | cytosol | - | - | -
cofactor_rxn: Cofactor Pool | 0.005 Mn2+ + 0.005 Mg + 0.005 Ca2+ + 0.005 BIOT + 0.005 PAN + 0.005 Pyridoxol + 0.005 Folate + 0.005 Nicotinamide + 0.005 ABEE + 0.005 Riboflavin + 0.005 Thiamin + 0.005 Co2+ + 0.005 Na+ + 0.005 Fe2+ + 0.005 K+ + 0.005 Cl- + 0.005 Acetyl-CoA + 0.0005 CoA + 0.0005 FAD + 0.005 NAD + 0.005 NADH + 0.005 NADP + 0.005 NADPH + 0.005 ATP + 0.005 ADP + 0.5 Phosphate + 0.005 PPi + 0.005 GTP + 0.005 GDP → Cofactor Pool | cytosol | - | - | -
rxn34705_c: Acetyl-Coa Carboxylase (Biotin-Dependent) | Carboxybiotin-carboxyl-carrier protein + Acetyl-CoA ⇌ Holo-[carboxylase] + Malonyl-CoA | cytosol | 6.4.1.2 | efl:EF62_2973 or efl:EF62_2972 | -
rxn10029_c: B-Ketoacyl Synthetase (Octadecanoate) | 16 NADPH + Acetyl-CoA + 23 H+ + 8 Malonyl-CoA → ocdca + 7 H2O + 16 NADP + 9 CoA + 8 CO2 | cytosol | - | - | -
rxn05291_c: B-Ketoacyl Synthetase (Palmitate, N-C16:0) | 14 NADPH + Acetyl-CoA + 20 H+ + 7 Malonyl-CoA → 6 H2O + 14 NADP + 8 CoA + 7 CO2 + Palmitate | cytosol | - | - | -
rxn16368_c: Acetyl-Coa:Malonyl-Coa C-Acetyltransferase (Decarboxylating) | Acetyl-CoA + H+ + Malonyl-CoA ⇌ CoA + CO2 + Acetoacetyl-CoA | cytosol | 2.3.1.194 | - | -
rxn34708_c: biotin carboxylase | ATP + H2CO3 + Holo-[carboxylase] ⇌ ADP + Phosphate + H+ + Carboxybiotin-carboxyl-carrier protein | cytosol | 6.3.4.14 | efl:EF62_2974 | -
rxn08231_c: cardiolipin synthase (periplasmic, n-C18:0) | 2 Phosphatidylglycerol dioctadecanoyl ⇌ cardiolipin tetraoctadecanoyl + Glycerol | cytosol | - | - | -
rxn08224_c: cardiolipin hydrolase (periplasm, n-C18:0) | cardiolipin tetraoctadecanoyl + H2O ⇌ 1,2-dioctadecanoyl-sn-glycerol 3-phosphate + Phosphatidylglycerol dioctadecanoyl | cytosol | - | - | -